pairedModel_1A01_Kbase.sbml_B2R09_Kbase (ashi198/FBA_analysis): Reactions with no subsystem (part 4 of 14)
Organism: an organism or community that the file does not name
2141 reactions.

463. Pantoate NADP plus 2 oxidoreductase
   NADP + Pantoate ⇌ H plus + NADPH + 2 Dehydropantoate  (cytosol_0)
   Note: PROTEIN_ASSOCIATION:1A01.fsa_assembly.RAST.CDS.4166

464. Nicotinate nucleotide dimethylbenzimidazole phospho D ribosyltransferase
   Nicotinate ribonucleotide + Dimethylbenzimidazole ⇌ H plus + alpha Ribazole 5 phosphate + Niacin  (cytosol_0)
   Note: PROTEIN_ASSOCIATION:1A01.fsa_assembly.RAST.CDS.456

465. S Adenosyl L methionine uroporphyrin III C methyltransferase
   2 H plus + Siroheme ⇌ Sirohydrochlorin + Fe2 plus  (cytosol_0)
   Note: PROTEIN_ASSOCIATION:1A01.fsa_assembly.RAST.CDS.225

466. Fe2 plus NAD plus oxidoreductase
   H plus + NAD + 2 Fe2 plus ⇌ NADH + 2 fe3  (cytosol_0)
   Note: PROTEIN_ASSOCIATION:Unknown

467. L threonine NAD plus oxidoreductase
   NAD + L Threonine ⇌ H plus + NADH + L 2 Amino acetoacetate  (cytosol_0)
   Note: PROTEIN_ASSOCIATION:1A01.fsa_assembly.RAST.CDS.977

468. Cytidine aminohydrolase
   H plus + H2O + Cytidine → NH3 + Uridine  (cytosol_0)
   Note: PROTEIN_ASSOCIATION:1A01.fsa_assembly.RAST.CDS.430

469. dTTP uridine 5 phosphotransferase
   Uridine + TTP → H plus + UMP + dTDP  (cytosol_0)
   Note: PROTEIN_ASSOCIATION:1A01.fsa_assembly.RAST.CDS.1781

470. Phosphatidylserine decarboxylase n C14 1
   2 H plus + phosphatidylserine ditetradec 7 enoyl → CO2 + phosphatidylethanolamine ditetradec 7 enoyl  (cytosol_0)
   Note: PROTEIN_ASSOCIATION:(1A01.fsa_assembly.RAST.CDS.4414 or 1A01.fsa_assembly.RAST.CDS.780)

471. S Formylglutathione hydrolase
   H2O + S Formylglutathione ⇌ H plus + GSH + Formate  (cytosol_0)
   Note: PROTEIN_ASSOCIATION:1A01.fsa_assembly.RAST.CDS.3041

472. glutathione NADP plus oxidoreductase
   2 GSH + NADP → H plus + NADPH + Oxidized glutathione  (cytosol_0)
   Note: PROTEIN_ASSOCIATION:1A01.fsa_assembly.RAST.CDS.624

473. glycerol 3 phosphate acyltransferase C16 1
   2 H plus + Glycerol 3 phosphate + Hexadecenoyl ACP → ACP + 1 hexadec 9 enoyl sn glycerol 3 phosphate  (cytosol_0)
   Note: PROTEIN_ASSOCIATION:(1A01.fsa_assembly.RAST.CDS.3483 or 1A01.fsa_assembly.RAST.CDS.3482)

474. Lysophospholipase L1 2 acylglycerophosphotidate n C16 1 periplasm
   H2O + 1 hexadec 9 enoyl sn glycerol 3 phosphate ⇌ 2 H plus + hexadecenoate + Glycerol 3 phosphate  (cytosol_0)
   Note: PROTEIN_ASSOCIATION:(1A01.fsa_assembly.RAST.CDS.878 or 1A01.fsa_assembly.RAST.CDS.4219)

475. Lysophospholipase L1 2 acylglycerophosphoglycerol n C14 0 periplasm
   H2O + 1 Acyl sn glycero 3 phosphoglycerol tetradecanoyl ⇌ H plus + Glycerophosphoglycerol + Myristic acid  (cytosol_0)
   Note: PROTEIN_ASSOCIATION:(1A01.fsa_assembly.RAST.CDS.878 or 1A01.fsa_assembly.RAST.CDS.4219)

476. D Glycerate NAD plus 2 oxidoreductase
   NAD + Glycerate ⇌ H plus + NADH + Hydroxypyruvate  (cytosol_0)
   Note: PROTEIN_ASSOCIATION:1A01.fsa_assembly.RAST.CDS.5006

477. dihydrofolate NADP plus oxidoreductase
   NADP + Dihydrofolate ⇌ H plus + NADPH + Folate  (cytosol_0)
   Note: PROTEIN_ASSOCIATION:(1A01.fsa_assembly.RAST.CDS.359 or (1A01.fsa_assembly.RAST.CDS.4111 or 1A01.fsa_assembly.RAST.CDS.4992))

478. 2 3 Dihydroxy 3 methylbutanoate NADP plus oxidoreductase isomerizing
   NADP + 2 3 Dihydroxy isovalerate ⇌ H plus + NADPH + 2 Oxo 3 hydroxyisovalerate  (cytosol_0)
   Note: PROTEIN_ASSOCIATION:1A01.fsa_assembly.RAST.CDS.609

479. ATP carbamate phosphotransferase
   ATP + CO2 + NH3 ⇌ 2 H plus + ADP + Carbamoylphosphate  (cytosol_0)
   Note: PROTEIN_ASSOCIATION:(1A01.fsa_assembly.RAST.CDS.2320 or 1A01.fsa_assembly.RAST.CDS.4408)

480. methionyl aminopeptidase
   H plus + H2O + met L ala L ⇌ L Alanine + L Methionine  (cytosol_0)
   Note: PROTEIN_ASSOCIATION:(1A01.fsa_assembly.RAST.CDS.1536 or 1A01.fsa_assembly.RAST.CDS.2511 or 1A01.fsa_assembly.RAST.CDS.3409 or 1A01.fsa_assembly.RAST.CDS.210 or 1A01.fsa_assembly.RAST.CDS.2398 or 1A01.fsa_assembly.RAST.CDS.4069 or 1A01.fsa_assembly.RAST.CDS.2398)

481. RXN0 6978c
   H2O + Ala His ⇌ L Histidine + L Alanine  (cytosol_0)
   Note: PROTEIN_ASSOCIATION:(1A01.fsa_assembly.RAST.CDS.1536 or 1A01.fsa_assembly.RAST.CDS.2511 or 1A01.fsa_assembly.RAST.CDS.3409 or 1A01.fsa_assembly.RAST.CDS.210 or 1A01.fsa_assembly.RAST.CDS.2398 or 1A01.fsa_assembly.RAST.CDS.4069 or 1A01.fsa_assembly.RAST.CDS.2398)

482. 2 Aminoethylphosphonate pyruvate aminotransferase
   Pyruvate + Ciliatine ⇌ L Alanine + Phosphonoacetaldehyde  (cytosol_0)
   Note: PROTEIN_ASSOCIATION:1A01.fsa_assembly.RAST.CDS.925

483. 6 Carboxyhexanoyl CoA L alanine C carboxyhexanoyltransferase decarboxylating
   H plus + L Alanine + Pimeloyl CoA → CoA + CO2 + 8 Amino 7 oxononanoate  (cytosol_0)
   Note: PROTEIN_ASSOCIATION:1A01.fsa_assembly.RAST.CDS.3896

484. RXN 11484c
   H plus + L Alanine + Pimelyl acyl carrier protein → CO2 + ACP + 8 Amino 7 oxononanoate  (cytosol_0)
   Note: PROTEIN_ASSOCIATION:1A01.fsa_assembly.RAST.CDS.3896

485. 3 Sulfino L alanine 4 carboxy lyase
   H plus + 3 Sulfinoalanine ⇌ L Alanine + Sulfur dioxide  (cytosol_0)
   Note: PROTEIN_ASSOCIATION:1A01.fsa_assembly.RAST.CDS.2655

486. 2 Phosphonoacetaldehyde phosphonohydrolase
   H2O + Phosphonoacetaldehyde → H plus + Phosphate + Acetaldehyde  (cytosol_0)
   Note: PROTEIN_ASSOCIATION:1A01.fsa_assembly.RAST.CDS.923

487. R02528
   H plus + NADPH + 2 Oxopropanal ⇌ NADP + Acetol  (cytosol_0)
   Note: PROTEIN_ASSOCIATION:1A01.fsa_assembly.RAST.CDS.3419

488. ATP UMP phosphotransferase
   H plus + ATP + UMP ⇌ ADP + UDP  (cytosol_0)
   Note: PROTEIN_ASSOCIATION:1A01.fsa_assembly.RAST.CDS.1539

489. glycerol 3 phosphate acyltransferase C16 0
   2 H plus + Glycerol 3 phosphate + Palmitoyl ACP → ACP + 1 hexadecanoyl sn glycerol 3 phosphate  (cytosol_0)
   Note: PROTEIN_ASSOCIATION:((1A01.fsa_assembly.RAST.CDS.3482 or 1A01.fsa_assembly.RAST.CDS.3483) or (1A01.fsa_assembly.RAST.CDS.1795 or 1A01.fsa_assembly.RAST.CDS.3599 or 1A01.fsa_assembly.RAST.CDS.3600))

490. Phosphatidylserine decarboxylase n C18 1
   2 H plus + phosphatidylserine dioctadec 11 enoyl → CO2 + phosphatidylethanolamine dioctadec 11 enoyl  (cytosol_0)
   Note: PROTEIN_ASSOCIATION:(1A01.fsa_assembly.RAST.CDS.780 or 1A01.fsa_assembly.RAST.CDS.4414)

491. Guanine aminohydrolase
   H plus + H2O + Guanine → NH3 + XAN  (cytosol_0)
   Note: PROTEIN_ASSOCIATION:(1A01.fsa_assembly.RAST.CDS.3086 or 1A01.fsa_assembly.RAST.CDS.3068)

492. xanthine NAD plus oxidoreductase
   H2O + NAD + XAN → H plus + NADH + Urate  (cytosol_0)
   Note: PROTEIN_ASSOCIATION:(1A01.fsa_assembly.RAST.CDS.3065 and 1A01.fsa_assembly.RAST.CDS.3065 and 1A01.fsa_assembly.RAST.CDS.3066)

493. dUTP uridine 5 phosphotransferase
   Uridine + dUTP ⇌ H plus + UMP + dUDP  (cytosol_0)
   Note: PROTEIN_ASSOCIATION:1A01.fsa_assembly.RAST.CDS.1781

494. Uroporphyrinogen III carboxy lyase
   4 H plus + UroporphyrinogenIII → 4 CO2 + CoproporphyrinogenIII  (cytosol_0)
   Note: PROTEIN_ASSOCIATION:1A01.fsa_assembly.RAST.CDS.2287

495. coproporphyrinogen III S adenosyl L methionine oxidoreductasedecarboxylating
   2 S Adenosyl L methionine + CoproporphyrinogenIII → 2 CO2 + ProtoporphyrinogenIX + 2 L Methionine + 2 5 Deoxyadenosine  (cytosol_0)
   Note: PROTEIN_ASSOCIATION:1A01.fsa_assembly.RAST.CDS.654

496. RXN0 6974c
   H2O + Gly Met ⇌ Glycine + L Methionine  (cytosol_0)
   Note: PROTEIN_ASSOCIATION:(1A01.fsa_assembly.RAST.CDS.1536 or 1A01.fsa_assembly.RAST.CDS.2511 or 1A01.fsa_assembly.RAST.CDS.3409 or 1A01.fsa_assembly.RAST.CDS.210 or 1A01.fsa_assembly.RAST.CDS.2398 or 1A01.fsa_assembly.RAST.CDS.4069 or 1A01.fsa_assembly.RAST.CDS.2398)

497. RXN0 6983c
   H2O + Gly Gln ⇌ Glycine + L Glutamine  (cytosol_0)
   Note: PROTEIN_ASSOCIATION:(1A01.fsa_assembly.RAST.CDS.1536 or 1A01.fsa_assembly.RAST.CDS.2511 or 1A01.fsa_assembly.RAST.CDS.3409 or 1A01.fsa_assembly.RAST.CDS.210 or 1A01.fsa_assembly.RAST.CDS.2398 or 1A01.fsa_assembly.RAST.CDS.4069 or 1A01.fsa_assembly.RAST.CDS.2398)

498. Gly Cys aminopeptidase
   H2O + Gly Cys ⇌ Glycine + L Cysteine  (cytosol_0)
   Note: PROTEIN_ASSOCIATION:(1A01.fsa_assembly.RAST.CDS.1536 or 1A01.fsa_assembly.RAST.CDS.2511 or 1A01.fsa_assembly.RAST.CDS.3409 or 1A01.fsa_assembly.RAST.CDS.210 or 1A01.fsa_assembly.RAST.CDS.2398 or 1A01.fsa_assembly.RAST.CDS.4069 or 1A01.fsa_assembly.RAST.CDS.2398)

499. Gly Leu aminopeptidase
   H2O + Gly Leu ⇌ Glycine + L Leucine  (cytosol_0)
   Note: PROTEIN_ASSOCIATION:(1A01.fsa_assembly.RAST.CDS.1536 or 1A01.fsa_assembly.RAST.CDS.2511 or 1A01.fsa_assembly.RAST.CDS.3409 or 1A01.fsa_assembly.RAST.CDS.210 or 1A01.fsa_assembly.RAST.CDS.2398 or 1A01.fsa_assembly.RAST.CDS.4069 or 1A01.fsa_assembly.RAST.CDS.2398)

500. L cysteinylglycine dipeptidase
   H2O + Cys Gly ⇌ Glycine + L Cysteine  (cytosol_0)
   Note: PROTEIN_ASSOCIATION:(1A01.fsa_assembly.RAST.CDS.1536 or 1A01.fsa_assembly.RAST.CDS.2511 or 1A01.fsa_assembly.RAST.CDS.3409 or 1A01.fsa_assembly.RAST.CDS.210 or 1A01.fsa_assembly.RAST.CDS.2398 or 1A01.fsa_assembly.RAST.CDS.4069 or 1A01.fsa_assembly.RAST.CDS.2398)

501. 5 Phospho D ribosylamine glycine ligase ADP forming
   ATP + Glycine + 5 Phosphoribosylamine → H plus + ADP + Phosphate + GAR  (cytosol_0)
   Note: PROTEIN_ASSOCIATION:1A01.fsa_assembly.RAST.CDS.2294

502. CDP glycerol polyglycerophosphate glycerophosphotransferase
   45 CDPglycerol + N Acetyl beta D mannosaminyl 1 4 N acetyl D glucosaminyldiphosphoundecaprenol ⇌ 45 H plus + 45 CMP + Prenol 45n teichoic acid  (cytosol_0)
   Note: PROTEIN_ASSOCIATION:1A01.fsa_assembly.RAST.CDS.718

503. Lysophospholipase L2 2 acylglycerophosphoethanolamine n C16 1
   H2O + 2 Acyl sn glycero 3 phosphoethanolamine hexadec 9 enoyl ⇌ H plus + Glycerophosphoethanolamine + hexadecenoate  (cytosol_0)
   Note: PROTEIN_ASSOCIATION:(1A01.fsa_assembly.RAST.CDS.878 or 1A01.fsa_assembly.RAST.CDS.4219)

504. Palmitoyl CoA oxygen 2 oxidoreductase
   H plus + FAD + Palmitoyl CoA ⇌ FADH2 + 2E Hexadecenoyl CoA  (cytosol_0)
   Note: PROTEIN_ASSOCIATION:(1A01.fsa_assembly.RAST.CDS.265 or 1A01.fsa_assembly.RAST.CDS.1565)

505. S 3 Hydroxyhexadecanoyl CoA hydro lyase
   S 3 Hydroxyhexadecanoyl CoA ⇌ H2O + 2E Hexadecenoyl CoA  (cytosol_0)
   Note: PROTEIN_ASSOCIATION:(1A01.fsa_assembly.RAST.CDS.2658 or 1A01.fsa_assembly.RAST.CDS.3679 or 1A01.fsa_assembly.RAST.CDS.4787)

506. Hexanoyl acyl carrier protein malonyl CoA C acyltransferasedecarboxylating oxoacyl and enoyl reducing
   H plus + NADH + 2E Hexenoyl acp → NAD + Hexanoyl ACP  (cytosol_0)
   Note: PROTEIN_ASSOCIATION:(1A01.fsa_assembly.RAST.CDS.266 or 1A01.fsa_assembly.RAST.CDS.4491)

507. 3 aminopropanal NAD plus oxidoreductase
   2 H plus + NADH + beta Alanine ⇌ H2O + NAD + 3 Aminopropanal  (cytosol_0)
   Note: PROTEIN_ASSOCIATION:(1A01.fsa_assembly.RAST.CDS.3015 or 1A01.fsa_assembly.RAST.CDS.2107 or 1A01.fsa_assembly.RAST.CDS.3417 or 1A01.fsa_assembly.RAST.CDS.3045)

508. Hexanoyl CoA acceptor 2 3 oxidoreductase
   H plus + FAD + Hexanoyl CoA ⇌ FADH2 + 2E Hexenoyl CoA  (cytosol_0)
   Note: PROTEIN_ASSOCIATION:(1A01.fsa_assembly.RAST.CDS.265 or 1A01.fsa_assembly.RAST.CDS.1565)

509. S Hydroxyhexanoyl CoA hydro lyase
   S Hydroxyhexanoyl CoA ⇌ H2O + 2E Hexenoyl CoA  (cytosol_0)
   Note: PROTEIN_ASSOCIATION:(1A01.fsa_assembly.RAST.CDS.4787 or 1A01.fsa_assembly.RAST.CDS.3679 or 1A01.fsa_assembly.RAST.CDS.2658)

510. L Proline NAD plus 5 oxidoreductase
   NAD + L Proline ⇌ 2 H plus + NADH + 1 Pyrroline 5 carboxylate  (cytosol_0)
   Note: PROTEIN_ASSOCIATION:1A01.fsa_assembly.RAST.CDS.1228

511. 10 Formyltetrahydrofolate 5 phosphoribosylglycinamide formyltransferase
   10 Formyltetrahydrofolate + GAR ⇌ H plus + Tetrahydrofolate + N Formyl GAR  (cytosol_0)
   Note: PROTEIN_ASSOCIATION:1A01.fsa_assembly.RAST.CDS.1568

512. isoheptadecanoyl phosphatidylserine decarboxylase
   2 H plus + Diisoheptadecanoylphosphatidylserine → CO2 + Diisoheptadecanoylphosphatidylethanolamine  (cytosol_0)
   Note: PROTEIN_ASSOCIATION:(1A01.fsa_assembly.RAST.CDS.780 or 1A01.fsa_assembly.RAST.CDS.4414)

513. 3 Hydroxytetradecanoly acyl carrier protein UDP N acetyl glucosamine 3 O 3 hydroxytetradecanoyltransferase
   H plus + UDP N acetylglucosamine + HMA → ACP + UDP 3 O beta hydroxymyristoyl N acetylglucosamine  (cytosol_0)
   Note: PROTEIN_ASSOCIATION:(1A01.fsa_assembly.RAST.CDS.1549 or (1A01.fsa_assembly.RAST.CDS.1795 or 1A01.fsa_assembly.RAST.CDS.3600 or 1A01.fsa_assembly.RAST.CDS.3599))

514. Deoxyadenosine aminohydrolase
   H plus + H2O + Deoxyadenosine → NH3 + Deoxyinosine  (cytosol_0)
   Note: PROTEIN_ASSOCIATION:(1A01.fsa_assembly.RAST.CDS.3452 or 1A01.fsa_assembly.RAST.CDS.1468 or 1A01.fsa_assembly.RAST.CDS.1127)

515. Deoxyinosine orthophosphate ribosyltransferase
   Phosphate + Deoxyinosine ⇌ HYXN + deoxyribose 1 phosphate  (cytosol_0)
   Note: PROTEIN_ASSOCIATION:(1A01.fsa_assembly.RAST.CDS.1409 or 1A01.fsa_assembly.RAST.CDS.3001)

516. inosine phosphate alpha D ribosyltransferase
   Phosphate + Inosine ⇌ HYXN + Ribose 1 phosphate  (cytosol_0)
   Note: PROTEIN_ASSOCIATION:(1A01.fsa_assembly.RAST.CDS.1409 or 1A01.fsa_assembly.RAST.CDS.3001)

517. Adenosine phosphate alpha D ribosyltransferase
   Phosphate + Adenosine ⇌ Ribose 1 phosphate + Adenine  (cytosol_0)
   Note: PROTEIN_ASSOCIATION:(1A01.fsa_assembly.RAST.CDS.1409 or 1A01.fsa_assembly.RAST.CDS.3001)

518. Deoxyadenosine orthophosphate ribosyltransferase
   Phosphate + Deoxyadenosine ⇌ Adenine + deoxyribose 1 phosphate  (cytosol_0)
   Note: PROTEIN_ASSOCIATION:(1A01.fsa_assembly.RAST.CDS.1409 or 1A01.fsa_assembly.RAST.CDS.3001)

519. deoxyuridine orthophosphate 2 deoxy D ribosyltransferase
   Phosphate + Deoxyuridine ⇌ Uracil + deoxyribose 1 phosphate  (cytosol_0)
   Note: PROTEIN_ASSOCIATION:(1A01.fsa_assembly.RAST.CDS.1409 or 1A01.fsa_assembly.RAST.CDS.3001)

520. Uridine phosphate alpha D ribosyltransferase
   Phosphate + Uridine ⇌ Ribose 1 phosphate + Uracil  (cytosol_0)
   Note: PROTEIN_ASSOCIATION:1A01.fsa_assembly.RAST.CDS.3854

521. Xanthosine orthophosphate ribosyltransferase
   Phosphate + Xanthosine ⇌ Ribose 1 phosphate + XAN  (cytosol_0)
   Note: PROTEIN_ASSOCIATION:(1A01.fsa_assembly.RAST.CDS.3001 or 1A01.fsa_assembly.RAST.CDS.1409)

522. XMP pyrophosphate phosphoribosyltransferase
   PRPP + XAN → PPi + H plus + XMP  (cytosol_0)
   Note: PROTEIN_ASSOCIATION:1A01.fsa_assembly.RAST.CDS.1474

523. R08557
   NAD + Choline ⇌ H plus + Betaine aldehyde + NADH  (cytosol_0)
   Note: PROTEIN_ASSOCIATION:(1A01.fsa_assembly.RAST.CDS.3412 or (1A01.fsa_assembly.RAST.CDS.3468 or 1A01.fsa_assembly.RAST.CDS.987 or 1A01.fsa_assembly.RAST.CDS.1735))

524. S 1 pyrroline 5 carboxylate NADP plus oxidoreductase
   2 H2O + NADP + 1 Pyrroline 5 carboxylate ⇌ H plus + L Glutamate + NADPH  (cytosol_0)
   Note: PROTEIN_ASSOCIATION:1A01.fsa_assembly.RAST.CDS.3314

525. glutamate racemase
   L Glutamate ⇌ D Glutamate  (cytosol_0)
   Note: PROTEIN_ASSOCIATION:1A01.fsa_assembly.RAST.CDS.4648

526. UDP N acetylmuramoyl L alanine D glutamate ligaseADP forming
   ATP + UDP N acetylmuramoyl L alanine + D Glutamate → H plus + ADP + Phosphate + UDP N acetylmuramoyl L alanyl D glutamate  (cytosol_0)
   Note: PROTEIN_ASSOCIATION:1A01.fsa_assembly.RAST.CDS.4911

527. ATP GMP phosphotransferase
   H plus + ATP + GMP ⇌ ADP + GDP  (cytosol_0)
   Note: PROTEIN_ASSOCIATION:1A01.fsa_assembly.RAST.CDS.697

528. N acetyl L glutamate 5 semialdehyde NADP plus 5 oxidoreductase phosphrylating
   H plus + NADPH + n acetylglutamyl phosphate → Phosphate + NADP + 2 Acetamido 5 oxopentanoate  (cytosol_0)
   Note: PROTEIN_ASSOCIATION:1A01.fsa_assembly.RAST.CDS.2357

529. Propane 1 3 diol NAD plus 1 oxidoreductase
   H plus + NADH + Propanal ⇌ NAD + Optal  (cytosol_0)
   Note: PROTEIN_ASSOCIATION:(1A01.fsa_assembly.RAST.CDS.987 or 1A01.fsa_assembly.RAST.CDS.3468 or 1A01.fsa_assembly.RAST.CDS.1735)

530. urea 1 carboxylate amidohydrolase
   3 H plus + H2O + Allophanate → 2 CO2 + 2 NH3  (cytosol_0)
   Note: PROTEIN_ASSOCIATION:(1A01.fsa_assembly.RAST.CDS.4497 and 1A01.fsa_assembly.RAST.CDS.4496)

531. 1 2 Carboxyphenylamino 1 deoxy D ribulose 5 phosphate carboxy lyasecyclizing
   H plus + 1 2 carboxyphenylamino 1 deoxyribulose 5 phosphate → H2O + CO2 + Indoleglycerol phosphate  (cytosol_0)
   Note: PROTEIN_ASSOCIATION:1A01.fsa_assembly.RAST.CDS.1991

532. 1S 2R 1 C indol 3 ylglycerol 3 phosphate D glyceraldehyde 3 phosphate lyase
   Indoleglycerol phosphate ⇌ Glyceraldehyde3 phosphate + indol  (cytosol_0)
   Note: PROTEIN_ASSOCIATION:(1A01.fsa_assembly.RAST.CDS.1989 and 1A01.fsa_assembly.RAST.CDS.1990)

533. D Fructose 6 phosphate D glyceraldehyde 3 phosphate glycolaldehyde transferase
   D fructose 6 phosphate + Glyceraldehyde3 phosphate ⇌ D Erythrose4 phosphate + D Xylulose5 phosphate  (cytosol_0)
   Note: PROTEIN_ASSOCIATION:(1A01.fsa_assembly.RAST.CDS.1241 or 1A01.fsa_assembly.RAST.CDS.2741)

534. D Ribulose 5 phosphate 3 epimerase
   D Ribulose5 phosphate ⇌ D Xylulose5 phosphate  (cytosol_0)
   Note: PROTEIN_ASSOCIATION:1A01.fsa_assembly.RAST.CDS.2377

535. Sedoheptulose 7 phosphate D glyceraldehyde 3 phosphate glycolaldehyde transferase
   Glyceraldehyde3 phosphate + Sedoheptulose7 phosphate ⇌ ribose 5 phosphate + D Xylulose5 phosphate  (cytosol_0)
   Note: PROTEIN_ASSOCIATION:(1A01.fsa_assembly.RAST.CDS.1241 or 1A01.fsa_assembly.RAST.CDS.2741)

536. D ribose 5 phosphate aldose ketose isomerase
   ribose 5 phosphate ⇌ D Ribulose5 phosphate  (cytosol_0)
   Note: PROTEIN_ASSOCIATION:1A01.fsa_assembly.RAST.CDS.1250

537. D ribulose 5 phosphate formate lyase L 3 4 dihydroxybutan 2 one 4 phosphate forming
   D Ribulose5 phosphate → H plus + Formate + 3 4 dihydroxy 2 butanone4 phosphate  (cytosol_0)
   Note: PROTEIN_ASSOCIATION:(1A01.fsa_assembly.RAST.CDS.4273 or 1A01.fsa_assembly.RAST.CDS.1482)

538. 4 amino 2 methyl 5 phosphomethylpyrimidine synthetase
   H2O + NAD + AIR ⇌ 4 H plus + NADH + 2 Formate + 4 Amino 5 phosphomethyl 2 methylpyrimidine  (cytosol_0)
   Note: PROTEIN_ASSOCIATION:1A01.fsa_assembly.RAST.CDS.4448

539. glycinamide ribonucleotide transformylase
   ATP + Formate + GAR → H plus + ADP + Phosphate + N Formyl GAR  (cytosol_0)
   Note: PROTEIN_ASSOCIATION:1A01.fsa_assembly.RAST.CDS.429

540. pyruvate 2 oxobutanoate acetaldehydetransferase decarboxylating
   H plus + Pyruvate + 2 Oxobutyrate → CO2 + 2 Aceto 2 hydroxybutanoate  (cytosol_0)
   Note: PROTEIN_ASSOCIATION:((1A01.fsa_assembly.RAST.CDS.4740 or 1A01.fsa_assembly.RAST.CDS.4970) or (1A01.fsa_assembly.RAST.CDS.4971 or 1A01.fsa_assembly.RAST.CDS.4739))

541. Lysophospholipase L1 2 acylglycerophosphoglycerol n C18 1 periplasm
   H2O + 1 Acyl sn glycero 3 phosphoglycerol octadec 11 enoyl ⇌ H plus + octadecenoate + Glycerophosphoglycerol  (cytosol_0)
   Note: PROTEIN_ASSOCIATION:(1A01.fsa_assembly.RAST.CDS.878 or 1A01.fsa_assembly.RAST.CDS.4219)

542. N R 4 Phosphopantothenoyl L cysteine carboxy lyase
   H plus + R 4 Phosphopantothenoyl L cysteine → CO2 + Phosphopantetheine  (cytosol_0)
   Note: PROTEIN_ASSOCIATION:1A01.fsa_assembly.RAST.CDS.707

543. ATP pantetheine 4 phosphate adenylyltransferase
   ATP + Phosphopantetheine → PPi + Dephospho CoA  (cytosol_0)
   Note: PROTEIN_ASSOCIATION:1A01.fsa_assembly.RAST.CDS.714

544. ATP dephospho CoA 3 phosphotransferase
   ATP + Dephospho CoA → H plus + ADP + CoA  (cytosol_0)
   Note: PROTEIN_ASSOCIATION:1A01.fsa_assembly.RAST.CDS.1317

545. L glutamate semialdehyde NADP plus oxidoreductaseL glutamyl tRNAGlu forming
   H plus + NADPH + L Glutamyl tRNA Glu ⇌ NADP + tRNA Glu + L Glutamate1 semialdehyde  (cytosol_0)
   Note: PROTEIN_ASSOCIATION:1A01.fsa_assembly.RAST.CDS.3561

546. S 4 Amino 5 oxopentanoate 4 5 aminomutase
   5 Aminolevulinate ⇌ L Glutamate1 semialdehyde  (cytosol_0)
   Note: PROTEIN_ASSOCIATION:1A01.fsa_assembly.RAST.CDS.1366

547. Adenosine aminohydrolase
   H plus + Adenosine + H2O → Inosine + NH3  (cytosol_0)
   Note: PROTEIN_ASSOCIATION:(1A01.fsa_assembly.RAST.CDS.3452 or 1A01.fsa_assembly.RAST.CDS.1468 or 1A01.fsa_assembly.RAST.CDS.1127)

548. ATP inosine 5 phosphotransferase
   ATP + Inosine → H plus + ADP + IMP  (cytosol_0)
   Note: PROTEIN_ASSOCIATION:(1A01.fsa_assembly.RAST.CDS.1206 or 1A01.fsa_assembly.RAST.CDS.3905)

549. CMP 3 deoxy D manno oct 2 ulosonate lipid IVA 3 deoxy D manno oct 2 ulosonate transferase
   Lipid IVA + CMP KDO ⇌ H plus + CMP + KDO lipid IVA  (cytosol_0)
   Note: PROTEIN_ASSOCIATION:1A01.fsa_assembly.RAST.CDS.717

550. Lysophospholipase L1 2 acylglycerophosphotidate n C14 0 periplasm
   H2O + 1 tetradecanoyl sn glycerol 3 phosphate ⇌ H plus + Glycerol 3 phosphate + Myristic acid  (cytosol_0)
   Note: PROTEIN_ASSOCIATION:(1A01.fsa_assembly.RAST.CDS.878 or 1A01.fsa_assembly.RAST.CDS.4219)

551. ATP dTMP phosphotransferase
   H plus + ATP + dTMP ⇌ ADP + dTDP  (cytosol_0)
   Note: PROTEIN_ASSOCIATION:1A01.fsa_assembly.RAST.CDS.1799

552. ATP dTDP phosphotransferase
   ATP + dTDP ⇌ ADP + TTP  (cytosol_0)
   Note: PROTEIN_ASSOCIATION:1A01.fsa_assembly.RAST.CDS.4070

553. NAD kinase dTTP
   NAD + TTP → H plus + NADP + dTDP  (cytosol_0)
   Note: PROTEIN_ASSOCIATION:1A01.fsa_assembly.RAST.CDS.4129

554. 3R 3 Hydroxybutanoyl acyl carrier protein hydro lyase
   R 3 Hydroxydecanoyl acyl carrier protein ⇌ H plus + H2O + 2E Decenoyl acp  (cytosol_0)
   Note: PROTEIN_ASSOCIATION:1A01.fsa_assembly.RAST.CDS.200

555. 2 3 Dihydroxy 3 methylbutanoate NADP plus oxidoreductase isomerizing
   H plus + NADPH + ALCTT ⇌ NADP + 2 3 Dihydroxy isovalerate  (cytosol_0)
   Note: PROTEIN_ASSOCIATION:1A01.fsa_assembly.RAST.CDS.609

556. 2 3 Dihydroxy 3 methylbutanoate hydro lyase
   2 3 Dihydroxy isovalerate → H2O + 3 Methyl 2 oxobutanoate  (cytosol_0)
   Note: PROTEIN_ASSOCIATION:1A01.fsa_assembly.RAST.CDS.4742

557. acetyl CoA 3 methyl 2 oxobutanoate C acetyltransferase thioester hydrolysing carboxymethyl forming
   Acetyl CoA + H2O + 3 Methyl 2 oxobutanoate → H plus + CoA + 2 Isopropylmalate  (cytosol_0)
   Note: PROTEIN_ASSOCIATION:1A01.fsa_assembly.RAST.CDS.4979

558. salicylate NADH oxygen oxidoreductase 1 hydroxylating decarboxylating
   2 H plus + NADH + O2 + 4 Hydroxymethylsalicylate → H2O + CO2 + NAD + 4 Hydroxymethylcatechol  (cytosol_0)
   Note: PROTEIN_ASSOCIATION:1A01.fsa_assembly.RAST.CDS.2804

559. 2 3 4 5 Tetrahydrodipicolinate NADP plus oxidoreductase
   NADP + tetrahydrodipicolinate ⇌ H plus + NADPH + Dihydrodipicolinate  (cytosol_0)
   Note: PROTEIN_ASSOCIATION:1A01.fsa_assembly.RAST.CDS.4901

560. ITP uridine 5 phosphotransferase
   Uridine + ITP ⇌ H plus + UMP + IDP  (cytosol_0)
   Note: PROTEIN_ASSOCIATION:1A01.fsa_assembly.RAST.CDS.1781

561. Lysophospholipase L2 2 acylglycerophosphoglycerol n C16 1
   H2O + 2 Acyl sn glycero 3 phosphoglycerol hexadec 9 enoyl ⇌ H plus + hexadecenoate + Glycerophosphoglycerol  (cytosol_0)
   Note: PROTEIN_ASSOCIATION:(1A01.fsa_assembly.RAST.CDS.878 or 1A01.fsa_assembly.RAST.CDS.4219)

562. 5 6 7 8 tetrahydrofolate NADP plus oxidoreductase
   NADP + Tetrahydrofolate ⇌ H plus + NADPH + Dihydrofolate  (cytosol_0)
   Note: PROTEIN_ASSOCIATION:(1A01.fsa_assembly.RAST.CDS.359 or (1A01.fsa_assembly.RAST.CDS.4111 or 1A01.fsa_assembly.RAST.CDS.4992))

563. 3 oxo glutaryl acp methyl ester reductase
   H plus + NADPH + 3 Ketoglutaryl ACP methyl ester ⇌ NADP + 3 Hydroxyglutaryl ACP methyl ester  (cytosol_0)
   Note: PROTEIN_ASSOCIATION:(1A01.fsa_assembly.RAST.CDS.1794 or 1A01.fsa_assembly.RAST.CDS.3587)

564. RXN 11477c
   3 Hydroxyglutaryl ACP methyl ester → H2O + Enoylglutaryl ACP methyl esters  (cytosol_0)
   Note: PROTEIN_ASSOCIATION:1A01.fsa_assembly.RAST.CDS.1548

565. RXN 11478c
   H plus + NADPH + Enoylglutaryl ACP methyl esters ⇌ NADP + Glutaryl ACP methyl esters  (cytosol_0)
   Note: PROTEIN_ASSOCIATION:(1A01.fsa_assembly.RAST.CDS.4491 or 1A01.fsa_assembly.RAST.CDS.266)

566. RXN 11479c
   Malonyl acyl carrierprotein + Glutaryl ACP methyl esters → CO2 + ACP + 3 Ketopimeloyl ACP methyl esters  (cytosol_0)
   Note: PROTEIN_ASSOCIATION:(1A01.fsa_assembly.RAST.CDS.1683 or 1A01.fsa_assembly.RAST.CDS.3602 or 1A01.fsa_assembly.RAST.CDS.3589 or 1A01.fsa_assembly.RAST.CDS.3586)

567. 3 oxo pimeloyl acp methyl ester reductase
   H plus + NADPH + 3 Ketopimeloyl ACP methyl esters ⇌ NADP + 3 hydroxypimeloyl ACP methyl esters  (cytosol_0)
   Note: PROTEIN_ASSOCIATION:(1A01.fsa_assembly.RAST.CDS.1794 or 1A01.fsa_assembly.RAST.CDS.3587)

568. RXN 11481c
   3 hydroxypimeloyl ACP methyl esters → H2O + Enoylpimeloyl ACP methyl esters  (cytosol_0)
   Note: PROTEIN_ASSOCIATION:1A01.fsa_assembly.RAST.CDS.1548

569. RXN 11482c
   H plus + NADPH + Enoylpimeloyl ACP methyl esters ⇌ NADP + Pimelyl acyl carrier protein methyl ester  (cytosol_0)
   Note: PROTEIN_ASSOCIATION:(1A01.fsa_assembly.RAST.CDS.4491 or 1A01.fsa_assembly.RAST.CDS.266)

570. pimelyl acyl carrier protein methyl ester hydrolase
   H2O + Pimelyl acyl carrier protein methyl ester ⇌ Methanol + Pimelyl acyl carrier protein  (cytosol_0)
   Note: PROTEIN_ASSOCIATION:1A01.fsa_assembly.RAST.CDS.687

571. rxn41896
   H2O + Precursor Z + 2 Thiocarboxylated MPT synthases ⇌ 4 H plus + Molybdopterin + 2 Thi S  (cytosol_0)
   Note: PROTEIN_ASSOCIATION:1A01.fsa_assembly.RAST.CDS.1761

572. rxn45425
   GTP + S Adenosyl L methionine + Donor H2 ⇌ H plus + L Methionine + 5 Deoxyadenosine + Acceptor + 8S 3 8 cyclo 7 8 dihydroguanosine 5 triphosphate  (cytosol_0)
   Note: PROTEIN_ASSOCIATION:1A01.fsa_assembly.RAST.CDS.1757

573. thiC gene name
   S Adenosyl L methionine + AIR ⇌ H plus + Formate + L Methionine + 5 Deoxyadenosine + 4 Amino 5 phosphomethyl 2 methylpyrimidine + CO  (cytosol_0)
   Note: PROTEIN_ASSOCIATION:1A01.fsa_assembly.RAST.CDS.4448

574. L aspartate 4 semialdehyde hydro lyase adding pyruvate and cyclizing 2S 4S 4 hydroxy 2 3 4 5 tetrahydrodipicolinate forming
   Pyruvate + L Aspartate4 semialdehyde ⇌ H plus + H2O + 2S 4S 4 Hydroxy 2 3 4 5 tetrahydrodipicolinate  (cytosol_0)
   Note: PROTEIN_ASSOCIATION:1A01.fsa_assembly.RAST.CDS.1581

575. rxn41287
   O2 + FMNH2 ⇌ H plus + D Erythrose4 phosphate + Dimethylbenzimidazole + dialurate  (cytosol_0)
   Note: PROTEIN_ASSOCIATION:(1A01.fsa_assembly.RAST.CDS.2839 or 1A01.fsa_assembly.RAST.CDS.2839)

576. 2 3 4 5 tetrahydrodipicolinate NADP plus 4 oxidoreductase
   H2O + NADP + tetrahydrodipicolinate ⇌ H plus + NADPH + 2S 4S 4 Hydroxy 2 3 4 5 tetrahydrodipicolinate  (cytosol_0)
   Note: PROTEIN_ASSOCIATION:1A01.fsa_assembly.RAST.CDS.4901

577. 4 amino 5 aminomethyl 2 methylpyrimidine aminohydrolase
   H plus + H2O + 4 Amino 5 aminomethyl 2 methylpyrimidine ⇌ NH3 + Toxopyrimidine  (cytosol_0)
   Note: PROTEIN_ASSOCIATION:1A01.fsa_assembly.RAST.CDS.2776

578. ATP 4 amino 5 hydroxymethyl 2 methylpyrimidine 5 phosphotransferase
   ATP + Toxopyrimidine → H plus + ADP + 4 Amino 5 phosphomethyl 2 methylpyrimidine  (cytosol_0)
   Note: PROTEIN_ASSOCIATION:1A01.fsa_assembly.RAST.CDS.2780

579. adenylyl molybdopterin molybdate molybdate transferase AMP forming
   H plus + Molybdate + Adenylated molybdopterin → H2O + AMP + Molybdoenzyme molybdenum cofactor  (cytosol_0)
   Note: PROTEIN_ASSOCIATION:(1A01.fsa_assembly.RAST.CDS.120 or 1A01.fsa_assembly.RAST.CDS.2716)

580. MobA
   GTP + Molybdoenzyme molybdenum cofactor ⇌ PPi + MGD  (cytosol_0)
   Note: PROTEIN_ASSOCIATION:1A01.fsa_assembly.RAST.CDS.121

581. rxn41683
   H plus + Molybdopterin + Molybdoenzyme molybdenum cofactor ⇌ H2O + bismolybdenum cofactor  (cytosol_0)
   Note: PROTEIN_ASSOCIATION:1A01.fsa_assembly.RAST.CDS.121

582. rxn44539
   2 GTP + bismolybdenum cofactor ⇌ 2 PPi + MoDtpp mGDP2  (cytosol_0)
   Note: PROTEIN_ASSOCIATION:1A01.fsa_assembly.RAST.CDS.121

583. carboxyspermidine carboxy lyase spermidine forming
   H plus + Carboxyspermidine → CO2 + Spermidine  (cytosol_0)
   Note: PROTEIN_ASSOCIATION:1A01.fsa_assembly.RAST.CDS.2009

584. 2 5 diamino 6 ribitylamino 43H pyrimidinone 5 phosphate deaminase
   H plus + H2O + 2 5 diamino 6 ribitylamino 43H pyrimidinone 5 phosphate → NH3 + 5 Amino 6 5 phosphoribitylaminouracil  (cytosol_0)
   Note: PROTEIN_ASSOCIATION:(1A01.fsa_assembly.RAST.CDS.831 or 1A01.fsa_assembly.RAST.CDS.1480)

585. 2 3 4 5 tetrahydrodipicolinate NAD plus 4 oxidoreductase
   H2O + NAD + tetrahydrodipicolinate ⇌ H plus + NADH + 2S 4S 4 Hydroxy 2 3 4 5 tetrahydrodipicolinate  (cytosol_0)
   Note: PROTEIN_ASSOCIATION:1A01.fsa_assembly.RAST.CDS.4901

586. carboxyspermidine NADP plus oxidoreductase
   H plus + NADPH + L Aspartate4 semialdehyde + Putrescine ⇌ H2O + NADP + Carboxyspermidine  (cytosol_0)
   Note: PROTEIN_ASSOCIATION:1A01.fsa_assembly.RAST.CDS.2008

587. RXN 6201x
   H plus + 5 Hydroxy 2 oxo 4 ureido 2 5 dihydro 1H imidazole 5 carboxylate → CO2 + S plus Allantoin  (cytosol_0)
   Note: PROTEIN_ASSOCIATION:1A01.fsa_assembly.RAST.CDS.3081

588. 7 aminomethyl 7 carbaguanine NADP plus oxidoreductase
   2 NADP + Base Q ⇌ 3 H plus + 2 NADPH + 7 Cyano 7 deazaguanine  (cytosol_0)
   Note: PROTEIN_ASSOCIATION:1A01.fsa_assembly.RAST.CDS.1503

589. S methyl 5 thioadenosine amidohydrolase
   H plus + H2O + 5 Methylthioadenosine → NH3 + 5 S Methyl 5 thioinosine  (cytosol_0)
   Note: PROTEIN_ASSOCIATION:(1A01.fsa_assembly.RAST.CDS.3091 or 1A01.fsa_assembly.RAST.CDS.4617)

590. O Succinyl L homoserine succinate lyase adding cysteine
   L Cysteine + O Succinyl L homoserine ⇌ H plus + Succinate + L Cystathionine  (cytosol_0)
   Note: PROTEIN_ASSOCIATION:(1A01.fsa_assembly.RAST.CDS.2351 or (1A01.fsa_assembly.RAST.CDS.4963 or 1A01.fsa_assembly.RAST.CDS.370))

591. N Succinyl LL 2 6 diaminoheptanedioate amidohydrolase
   H2O + N Succinyl L 2 6 diaminopimelate ⇌ Succinate + LL 2 6 Diaminopimelate  (cytosol_0)
   Note: PROTEIN_ASSOCIATION:1A01.fsa_assembly.RAST.CDS.1585

592. LL 2 6 Diaminoheptanedioate 2 epimerase
   LL 2 6 Diaminopimelate ⇌ meso 2 6 Diaminopimelate  (cytosol_0)
   Note: PROTEIN_ASSOCIATION:1A01.fsa_assembly.RAST.CDS.2525

593. UDP N acetylmuramoyl L alanyl D glutamate L meso 2 6 diaminoheptanedioate gamma ligase ADP forming
   ATP + meso 2 6 Diaminopimelate + UDP N acetylmuramoyl L alanyl D glutamate → H plus + ADP + Phosphate + UDP N acetylmuramoyl L alanyl D gamma glutamyl meso 2 6 diaminopimelate  (cytosol_0)
   Note: PROTEIN_ASSOCIATION:1A01.fsa_assembly.RAST.CDS.4914

594. rxn43581
   H2O + 1 Hydroxy 2 methyl 2 butenyl 4 diphosphate + Oxidized flavodoxins ⇌ 2 H plus + 2 C methyl D erythritol2 4 cyclodiphosphate + Reduced flavodoxins  (cytosol_0)
   Note: PROTEIN_ASSOCIATION:1A01.fsa_assembly.RAST.CDS.4073

595. cyclic bis3 5diguanylate 3 guanylylhydrolase
   H2O + cdiGMP ⇌ H plus + 5 Phosphoguanylyl3 5guanosine  (cytosol_0)
   Note: PROTEIN_ASSOCIATION:(1A01.fsa_assembly.RAST.CDS.4822 or 1A01.fsa_assembly.RAST.CDS.655)

596. rhamnosyltransferase I LPS core biosynthesis
   4 H plus + dTDP rhamnose + kdo phospho heptosyl phospho heptosyl heptosyl kdo2 lipidA → dTDP + inner core oligosaccharide lipid A  (cytosol_0)
   Note: PROTEIN_ASSOCIATION:Unknown

597. glucosyltransferase I LPS core synthesis
   UDP glucose + inner core oligosaccharide lipid A → 4 H plus + UDP + glucosyl inner core oligosaccharide lipid A  (cytosol_0)
   Note: PROTEIN_ASSOCIATION:Unknown

598. dTDP 6 deoxy L mannose NADP plus 4 oxidoreductase
   H plus + NADPH + dTDP 4 oxo L rhamnose → NADP + dTDP rhamnose  (cytosol_0)
   Note: PROTEIN_ASSOCIATION:Unknown

599. galactosyltransferase I LPS core synthesis
   UDP glucose + glucosyl inner core oligosaccharide lipid A → UDP + galactosyl glucosyl inner core oligosaccharide lipid A  (cytosol_0)
   Note: PROTEIN_ASSOCIATION:Unknown

600. glucosyltransferase II LPS core synthesis
   UDP glucose + galactosyl glucosyl inner core oligosaccharide lipid A → UDP + glucosyl galactosyl glucosyl inner core oligosaccharide lipid A  (cytosol_0)
   Note: PROTEIN_ASSOCIATION:Unknown

601. glucosyltransferase III LPS core synthesis
   UDP glucose + glucosyl galactosyl glucosyl inner core oligosaccharide lipid A → UDP + glucosyl glucosyl galactosyl glucosyl inner core oligosaccharide lipid A  (cytosol_0)
   Note: PROTEIN_ASSOCIATION:Unknown

602. heptosyltransferase IV LPS core synthesis
   ADP L glycero D manno heptose + glucosyl glucosyl galactosyl glucosyl inner core oligosaccharide lipid A → ADP + core oligosaccharide lipid A  (cytosol_0)
   Note: PROTEIN_ASSOCIATION:Unknown

603. 2 Phospho 4 cytidine 5 diphospho 2 C methyl D erythritol CMP lyase cyclizing
   2 phospho 4 cytidine5 diphospho 2 C methyl D erythritol ⇌ CMP + 2 C methyl D erythritol2 4 cyclodiphosphate  (cytosol_0)
   Note: PROTEIN_ASSOCIATION:1A01.fsa_assembly.RAST.CDS.1281

604. GcpE protein nuclear gene for chloroplast product
   2 C methyl D erythritol2 4 cyclodiphosphate + Protein dithiol → H2O + 1 Hydroxy 2 methyl 2 butenyl 4 diphosphate + Protein disulfide  (cytosol_0)
   Note: PROTEIN_ASSOCIATION:Unknown

605. UDP N acetylmuramoyl L alanyl D glutamyl meso 2 6 diaminoheptanedioate D alanyl D alanine ligaseADP forming
   ATP + UDP N acetylmuramoyl L alanyl D gamma glutamyl meso 2 6 diaminopimelate + Ala → H plus + ADP + Phosphate + UDP N acetylmuramoyl L alanyl D glutamyl 6 carboxy L lysyl D alanyl D alanine  (cytosol_0)
   Note: PROTEIN_ASSOCIATION:1A01.fsa_assembly.RAST.CDS.4913

606. UDP N acetylmuramoyl L alanyl gamma D glutamyl meso 2 6 diaminopimeloyl D alanyl D alanine undecaprenyl phosphate phospho N acetylmuramoyl pentapeptide transferase
   Undecaprenylphosphate + UDP N acetylmuramoyl L alanyl D glutamyl 6 carboxy L lysyl D alanyl D alanine ⇌ Undecaprenyl diphospho N acetylmuramoyl L alanyl D glutamyl meso 2 6 diaminopimeloyl D alanyl D alanine + UMP  (cytosol_0)
   Note: PROTEIN_ASSOCIATION:1A01.fsa_assembly.RAST.CDS.4912

607. UDPMurAcoyl L Ala D gamma Glu L Lys D Ala D Ala undecaprenyl phosphate phospho N acetylmuramoyl pentapeptide transferase
   Undecaprenylphosphate + UDPMurAcoyl L Ala D gamma Glu L Lys D Ala D Ala ⇌ UMP + MurAcoyl L Ala D gamma Glu L Lys D Ala D Ala diphospho undecaprenol  (cytosol_0)
   Note: PROTEIN_ASSOCIATION:1A01.fsa_assembly.RAST.CDS.4912

608. Uridine 5 monophosphate phosphohydrolase
   H2O + UMP → Phosphate + Uridine  (cytosol_0)
   Note: PROTEIN_ASSOCIATION:((1A01.fsa_assembly.RAST.CDS.4431 or 1A01.fsa_assembly.RAST.CDS.4148 or 1A01.fsa_assembly.RAST.CDS.3567 or 1A01.fsa_assembly.RAST.CDS.4465) or 1A01.fsa_assembly.RAST.CDS.1283 or (1A01.fsa_assembly.RAST.CDS.4040 or 1A01.fsa_assembly.RAST.CDS.5058))

609. UTP uridine 5 phosphotransferase
   Uridine + UTP → H plus + UDP + UMP  (cytosol_0)
   Note: PROTEIN_ASSOCIATION:1A01.fsa_assembly.RAST.CDS.1781

610. UDP N acetyl D glucosamine undecaprenyl phosphate N acetyl D glucosamine phosphotransferase
   UDP N acetylglucosamine + Undecaprenylphosphate ⇌ UMP + Undecaprenyl diphospho N acetyl glucosamine  (cytosol_0)
   Note: PROTEIN_ASSOCIATION:1A01.fsa_assembly.RAST.CDS.758

611. GTP uridine 5 phosphotransferase
   GTP + Uridine → H plus + GDP + UMP  (cytosol_0)
   Note: PROTEIN_ASSOCIATION:1A01.fsa_assembly.RAST.CDS.1781

612. ATP uridine 5 phosphotransferase
   ATP + Uridine → H plus + ADP + UMP  (cytosol_0)
   Note: PROTEIN_ASSOCIATION:1A01.fsa_assembly.RAST.CDS.1781

613. UDP N acetyl D glucosamine N acetyl alpha D muramyloyl L Ala gamma D Glu L Lys D Ala D Ala diphosphoundecaprenol 4 beta N acetylglucosaminlytransferase
   UDP N acetylglucosamine + MurAcoyl L Ala D gamma Glu L Lys D Ala D Ala diphospho undecaprenol ⇌ UDP + Undecaprenyl diphospho N acetylmuramoyl N acetylglucosamine L alanyl gamma D glutamyl L lysyl D alanyl D alanine  (cytosol_0)
   Note: PROTEIN_ASSOCIATION:1A01.fsa_assembly.RAST.CDS.4909

614. Undecaprenyl diphospho N acetylmuramoyl N acetylglucosamine L alanyl gamma D glutamyl L lysyl D alanyl D alanine ammonia ligase ADP forming
   ATP + NH3 + Undecaprenyl diphospho N acetylmuramoyl N acetylglucosamine L alanyl gamma D glutamyl L lysyl D alanyl D alanine → H plus + ADP + Phosphate + Undecaprenyl diphospho N acetylmuramoyl N acetylglucosamine L alanyl D isoglutaminyl L lysyl D alanyl D alanine  (cytosol_0)
   Note: PROTEIN_ASSOCIATION:1A01.fsa_assembly.RAST.CDS.659